The Consensus Genome-Scale Metabolic Model of Yeast (laksherthanlife/model-frederick): Fatty acid ester pathway
Organism: Saccharomyces cerevisiae S288C
35 reactions and 26 genes.

1. alcohol acyltransferase (hexanoyl-CoA), EC 2.3.1.84
   ethanol + hexanoyl-CoA ⇌ CoA + 4 H+ + ethyl hexanoate  (mitochondrion)
   Genes: EHT1 or EEB1
   Note: added for FA ester pathways (PR #190)

2. alcohol acyltransferase (octanoyl-CoA), EC 2.3.1.84
   ethanol + octanoyl-CoA ⇌ CoA + ethyl octanoate  (mitochondrion)
   Genes: EHT1 or EEB1
   Note: added for FA ester pathways (PR #190)

3. alcohol acyltransferase (butyryl-CoA), EC 2.3.1.84
   ethanol + butanoyl-CoA ⇌ CoA + ethyl butanoate  (mitochondrion)
   Genes: EHT1 or EEB1
   Note: added for FA ester pathways (PR #190)

4. alcohol acetyltransferase (hexanol), EC 2.3.1.84
   acetyl-CoA + hexanol ⇌ CoA + hexyl acetate  (mitochondrion)
   Genes: ATF2 or ATF1 or EAT1
   Note: added for FA ester pathways (PR #190)

5. alcohol acyltransferase (decanoyl-CoA), EC 2.3.1.84
   ethanol + decanoyl-CoA ⇌ CoA + ethyl decanoate  (mitochondrion)
   Genes: EHT1 or EEB1
   Note: added for FA ester pathways (PR #190)

6. mitochondrial ethanol O-acetyltransferase, EC 2.3.1.268
   acetyl-CoA + ethanol → CoA + ethyl acetate  (mitochondrion)
   Genes: EAT1
   Note: added for FA ester pathways (PR #190)

7. pyruvate decarboxylase (aldedyde-forming), EC 4.1.1.1
   2-oxobutanoate + H+ → CO2 + propanal  (cytoplasm)
   Genes: PDC6 or PDC1 or PDC5
   Note: added for FA ester pathways (PR #190)

8. aldehyde dehydrogenase (1-propanol, NAD), EC 1.1.1.-, 1.1.1.1, 1.1.1.284
   H+ + NADH + propanal → NAD + propanol  (cytoplasm)
   Genes: ADH5 or SFA1 or ADH1
   Note: added for FA ester pathways (PR #190)

9. alcohol acetyltransferase (propanol), EC 2.3.1.84
   acetyl-CoA + propanol → CoA + propyl acetate  (cytoplasm)
   Genes: ATF2 or ATF1 or EAT1
   Note: added for FA ester pathways (PR #190)

10. aldehyde dehydrogenase (1-propanol, NADP), EC 1.1.1.-, 1.1.1.2
   H+ + NADPH + propanal → NADP(+) + propanol  (cytoplasm)
   Genes: ADH7 or YPR1 or ADH6
   Note: added for FA ester pathways (PR #190)

11. aldehyde dehydrogenase, EC 1.2.1.5
   H2O + NAD + propanal ⇌ H+ + NADH + propionate  (cytoplasm)
   Genes: ALD2 or ALD3 or ALD4
   Note: added for FA ester pathways (PR #190)

12. aldehyde dehydrogenase (1-propanol, NAD), EC 1.1.1.1
   H+ + NADH + propanal → NAD + propanol  (mitochondrion)
   Genes: ADH4 or ADH3
   Note: added for FA ester pathways (PR #190)

13. 2-oxo acid decarboxylase, EC 4.1.1.1
   4-methylthio-2-oxobutanoate + H+ ⇌ CO2 + methional  (cytoplasm)
   Genes: ARO9
   Note: added for FA ester pathways (PR #190)

14. aldehyde dehydrogenase (methionol, NAD), EC 1.1.1.-, 1.1.1.1, 1.1.1.284
   H+ + NADH + methional → NAD + methionol  (cytoplasm)
   Genes: ADH5 or SFA1 or ADH1
   Note: added for FA ester pathways (PR #190)

15. alcohol acetyltransferase (methionol), EC 2.3.1.84
   acetyl-CoA + methionol → CoA + methionyl acetate  (cytoplasm)
   Genes: ATF2 or ATF1 or EAT1
   Note: added for FA ester pathways (PR #190)

16. aldehyde dehydrogenase (methionol, NADP), EC 1.1.1.-, 1.1.1.2
   H+ + NADPH + methional → NADP(+) + methionol  (cytoplasm)
   Genes: ADH7 or YPR1 or ADH6
   Note: added for FA ester pathways (PR #190)

17. aldehyde dehydrogenase (methionol, NAD), EC 1.1.1.1
   H+ + NADH + methional → NAD + methionol  (mitochondrion)
   Genes: ADH4 or ADH3
   Note: added for FA ester pathways (PR #190)

18. pyruvate decarboxylase (hydroxy-phenyl), EC 4.1.1.1
   3-(4-hydroxyphenyl)pyruvate + H+ → CO2 + (4-hydroxyphenyl)acetaldehyde  (cytoplasm)
   Genes: PDC6 or PDC1 or PDC5
   Note: added for FA ester pathways (PR #190)

19. aldehyde dehydrogenase (tyrosol, NAD), EC 1.1.1.-, 1.1.1.1, 1.1.1.284
   H+ + NADH + (4-hydroxyphenyl)acetaldehyde → NAD + tyrosol  (cytoplasm)
   Genes: ADH5 or SFA1 or ADH1
   Note: added for FA ester pathways (PR #190)

20. alcohol acetyltransferase (tyrosol), EC 2.3.1.84
   acetyl-CoA + tyrosol → CoA + tyrosyl acetate  (cytoplasm)
   Genes: ATF2 or ATF1 or EAT1
   Note: added for FA ester pathways (PR #190)

21. aldehyde dehydrogenase (tyrosol, NADP), EC 1.1.1.-, 1.1.1.2
   H+ + NADPH + (4-hydroxyphenyl)acetaldehyde → NADP(+) + tyrosol  (cytoplasm)
   Genes: ADH7 or YPR1 or ADH6
   Note: added for FA ester pathways (PR #190)

22. aldehyde dehydrogenase (tyrosol, NAD), EC 1.1.1.1
   H+ + NADH + (4-hydroxyphenyl)acetaldehyde → NAD + tyrosol  (mitochondrion)
   Genes: ADH4 or ADH3
   Note: added for FA ester pathways (PR #190)

23. short-chain-fatty-acid-CoA ligase (propionate), EC 6.2.1.3
   ATP + CoA + propionate ⇌ AMP + diphosphate + H+ + propionyl-CoA  (peroxisome)
   Genes: FAA1 or FAA2 or FAA3 or FAA4
   Note: added for FA ester pathways (PR #190)

24. alcohol acyltransferase (propionyl-CoA), EC 2.3.1.84
   ethanol + propionyl-CoA ⇌ CoA + ethyl propionate  (mitochondrion)
   Genes: EHT1 or EEB1
   Note: added for FA ester pathways (PR #190)

25. diethyl-succinate esterase, c, EC 3.1.-.-
   2 H2O + diethyl succinate → 2 ethanol + 2 H+ + succinate  (cytoplasm)
   Genes: IAH1
   Note: Volatile esters and polyphosphate curation (PR #337)

26. ethyl-(2S)-lactate esterase, c, EC 3.1.-.-
   (S)-lactate + ethanol + H+ ⇌ H2O + ethyl (2S)-lactate  (cytoplasm)
   Genes: IAH1
   Note: Volatile esters and polyphosphate curation (PR #337)

27. ethyl-(2R)-lactate esterase, c, EC 3.1.-.-
   (R)-lactate + ethanol + H+ ⇌ H2O + ethyl (2R)-lactate  (cytoplasm)
   Genes: IAH1
   Note: Volatile esters and polyphosphate curation (PR #337)

28. ethyl-benzoate esterase, c, EC 3.1.-.-
   ethanol + H+ + Benzoate ⇌ H2O + ethyl benzoate  (cytoplasm)
   Genes: IAH1
   Note: Volatile esters and polyphosphate curation (PR #337)

29. ethyl-pyruvate esterase, c, EC 3.1.-.-
   ethanol + H+ + pyruvate ⇌ H2O + ethyl pyruvate  (cytoplasm)
   Genes: IAH1
   Note: Volatile esters and polyphosphate curation (PR #337)

30. ethyl-isobutyrate esterase, c, EC 3.1.-.-
   ethanol + H+ + isobutyrate ⇌ H2O + ethyl isobutyrate  (cytoplasm)
   Genes: IAH1
   Note: Volatile esters and polyphosphate curation (PR #337)

31. ethyl-2-methylbutyrate esterase, c, EC 3.1.-.-
   ethanol + H+ + 2-methylbutyrate ⇌ H2O + ethyl 2-methylbutyrate  (cytoplasm)
   Genes: IAH1
   Note: Volatile esters and polyphosphate curation (PR #337)

32. monoethyl-succinate esterase, c, EC 3.1.-.-
   H2O + monoethyl succinate → ethanol + H+ + succinate  (cytoplasm)
   Genes: IAH1
   Note: Volatile esters and polyphosphate curation (PR #337)

33. benzyl-acetate esterase, c, EC 3.1.-.-
   acetate + H+ + benzyl alcohol ⇌ H2O + benzyl acetate  (cytoplasm)
   Genes: IAH1
   Note: Volatile esters and polyphosphate curation (PR #337)

34. isobutyraldehyde dehydrogenase, c, EC 1.2.1.3
   H2O + isobutyraldehyde + NAD ⇌ 2 H+ + NADH + isobutyrate  (cytoplasm)
   Genes: ALD4 or ALD6
   Note: Volatile esters and polyphosphate curation (PR #337)

35. 2-methylbutanal dehydrogenase, c, EC 1.2.1.3
   2-methylbutanal + H2O + NAD ⇌ 2 H+ + NADH + 2-methylbutyrate  (cytoplasm)
   Genes: ALD4 or ALD6
   Note: Volatile esters and polyphosphate curation (PR #337)